Oscillatoria-nigro-viridis (paromita98/RECONSTRUCTION-OF-GENOME-SCALE-METABOLIC-MODEL): oleate biosynthesis IV (anaerobic)
Organism: an organism or community that the file does not name
57 reactions and 4 genes.

reaction | equation | compartment | EC | gene rule | PMID
rxn05324_c0: Dodecanoyl-[acyl-carrier protein]:malonyl-CoA C-acyltransferase(decarboxylating, oxoacyl- and enoyl-reducing) | H+ + NADH + (2E)-Dodecenoyl-[acp] -> NAD + Dodecanoyl-ACP | cytosol | 1.3.1.9 | NC_019729_1_6474350_6475123 | -
rxn05345_c0: dodecanoyl-[acyl-carrier-protein]:malonyl-[acyl-carrier-protein] C-acyltransferase (decarboxylating) | H+ + Dodecanoyl-ACP + Malonyl-acyl-carrierprotein- -> CO2 + 3-oxotetradecanoyl-acp + ACP | cytosol | 2.3.1.179, 2.3.1.41 | NC_019729_1_1586408_1585446 or NC_019729_1_2585657_2584425 | -
rxn05342_c0: (3R)-3-Hydroxytetradecanoyl-[acyl-carrier-protein]:NADP+ oxidoreductase | NADP + HMA <-> H+ + NADPH + 3-oxotetradecanoyl-acp | cytosol | 1.1.1.100 | NC_019729_1_5991092_5991823 | -
rxn05329_c0: (3R)-3-Hydroxybutanoyl-[acyl-carrier-protein] hydro-lyase | (R)-3-Hydroxybutanoyl-[acyl-carrier protein] -> H2O + But-2-enoyl-[acyl-carrier protein] | cytosol | 4.2.1.59, 4.2.1.58, 4.2.1.60, 4.2.1.61 | - | -
rxn05322_c0: Butyryl-[acyl-carrier protein]:malonyl-CoA C-acyltransferase(decarboxylating, oxoacyl- and enoyl-reducing) | H+ + NADH + But-2-enoyl-[acyl-carrier protein] -> NAD + Butyryl-ACP | cytosol | 1.3.1.9 | NC_019729_1_6474350_6475123 | -
rxn05346_c0: butyryl-[acyl-carrier protein]:malonyl-[acyl-carrier-protein] C-acyltransferase (decarboxylating) | H+ + Butyryl-ACP + Malonyl-acyl-carrierprotein- -> CO2 + 3-Oxohexanoyl-[acp] + ACP | cytosol | 2.3.1.179, 2.3.1.41 | NC_019729_1_1586408_1585446 or NC_019729_1_2585657_2584425 | -
rxn05337_c0: (3R)-3-Hydroxyhexanoyl-[acyl-carrier-protein]:NADP+ oxidoreductase | NADP + D-3-Hydroxyhexanoyl-[acp] <-> H+ + NADPH + 3-Oxohexanoyl-[acp] | cytosol | 1.1.1.100 | NC_019729_1_5991092_5991823 | -
rxn07981_c0: 3-hydroxyacyl-[acyl-carrier-protein] dehydratase (n-C4:0) | (R)-3-Hydroxyacyl-[acyl-carrier protein] <-> H2O + But-2-enoyl-[acyl-carrier protein] | cytosol | 4.2.1.59, 4.2.1.58, 4.2.1.60, 4.2.1.61 | - | -
rxn05330_c0: (3R)-3-Hydroxybutanoyl-[acyl-carrier-protein] hydro-lyase | D-3-Hydroxyhexanoyl-[acp] <-> H2O + (2E)-Hexenoyl-[acp] | cytosol | 2.3.1.86 | - | -
rxn05326_c0: Hexanoyl-[acyl-carrier protein]:malonyl-CoA C-acyltransferase(decarboxylating, oxoacyl- and enoyl-reducing) | H+ + NADH + (2E)-Hexenoyl-[acp] -> NAD + Hexanoyl-ACP | cytosol | 1.3.1.9 | NC_019729_1_6474350_6475123 | -
rxn05350_c0: hexanoyl-[acyl-carrier protein]:malonyl-[acyl-carrier-protein] C-acyltransferase (decarboxylating) | H+ + Hexanoyl-ACP + Malonyl-acyl-carrierprotein- -> CO2 + 3-oxooctanoyl-acp + ACP | cytosol | 2.3.1.179, 2.3.1.41 | NC_019729_1_1586408_1585446 or NC_019729_1_2585657_2584425 | -
rxn05341_c0: (3R)-3-Hydroxyoctanoyl-[acyl-carrier-protein]:NADP+ oxidoreductase | NADP + (R)-3-Hydroxyoctanoyl-[acyl-carrier protein] <-> H+ + NADPH + 3-oxooctanoyl-acp | cytosol | 1.1.1.100 | NC_019729_1_5991092_5991823 | -
rxn05332_c0: (3R)-3-Hydroxypalmitoyl-[acyl-carrier-protein] hydro-lyase | R-3-hydroxypalmitoyl-acyl-carrierprotein- <-> H2O + (2E)-Hexadecenoyl-[acp] | cytosol | 2.3.1.86 | - | -
rxn05328_c0: Hexadecanoyl-[acyl-carrier protein]:malonyl-CoA C-acyltransferase(decarboxylating, oxoacyl- and enoyl-reducing) | H+ + NADH + (2E)-Hexadecenoyl-[acp] -> NAD + hexadecanoyl-acp | cytosol | 1.3.1.9 | NC_019729_1_6474350_6475123 | -
rxn08392_c0: trans hexadecenoyl-[acp] reductase | H+ + NADH + (2E)-Hexadecenoyl-[acp] -> NAD + Palmitoyl-ACP | cytosol | 1.3.1.9 | NC_019729_1_6474350_6475123 | -
rxn08001_c0: 3-oxoacyl-[acyl-carrier-protein] synthase (n-C18:0) | H+ + Malonyl-acyl-carrierprotein- + Palmitoyl-ACP -> CO2 + ACP + 3-Oxooctadecanoyl-[acyl-carrier protein] | cytosol | 2.3.1.179, 2.3.1.41 | NC_019729_1_2585657_2584425 | -
rxn07992_c0: 3-oxoacyl-[acyl-carrier-protein] reductase (n-C18:0) | H+ + NADPH + 3-Oxooctadecanoyl-[acyl-carrier protein] <-> NADP + R-3-Hydroxyoctadecanoyl-acyl-carrierprotein- | cytosol | 1.1.1.100 | NC_019729_1_5991092_5991823 | -
rxn07979_c0: 3-hydroxyacyl-[acyl-carrier-protein] dehydratase (n-C18:0) | R-3-Hydroxyoctadecanoyl-acyl-carrierprotein- -> H2O + trans-octadec-2-enoyl-[acyl-carrier protein] | cytosol | 4.2.1.59, 4.2.1.58, 4.2.1.60, 4.2.1.61 | - | -
rxn05334_c0: (3R)-3-Hydroxybutanoyl-[acyl-carrier-protein] hydro-lyase | (R)-3-Hydroxyoctanoyl-[acyl-carrier protein] -> H2O + (2E)-Octenoyl-[acp] | cytosol | 2.3.1.86 | - | -
rxn05325_c0: Octanoyl-[acyl-carrier protein]:malonyl-CoA C-acyltransferase(decarboxylating, oxoacyl- and enoyl-reducing) | H+ + NADH + (2E)-Octenoyl-[acp] -> NAD + Octanoyl-ACP | cytosol | 1.3.1.9 | NC_019729_1_6474350_6475123 | -
rxn05343_c0: Octanoyl-[acyl-carrier protein]:malonyl-[acyl-carrier-protein] C-acyltransferase (decarboxylating) | H+ + Octanoyl-ACP + Malonyl-acyl-carrierprotein- -> CO2 + 3-oxodecanoyl-acp + ACP | cytosol | 2.3.1.179, 2.3.1.41 | NC_019729_1_1586408_1585446 or NC_019729_1_2585657_2584425 | -
rxn05338_c0: (3R)-3-Hydroxydecanoyl-[acyl-carrier-protein]:NADP+ oxidoreductase | H+ + NADPH + 3-oxodecanoyl-acp -> NADP + (R)-3-Hydroxydecanoyl-[acyl-carrier protein] | cytosol | 1.1.1.100 | NC_019729_1_5991092_5991823 | -
rxn05333_c0: (3R)-3-Hydroxybutanoyl-[acyl-carrier-protein] hydro-lyase | (R)-3-Hydroxydecanoyl-[acyl-carrier protein] <-> H2O + (2E)-Decenoyl-[acp] | cytosol | 2.3.1.86 | - | -
rxn05327_c0: Decanoyl-[acyl-carrier protein]:malonyl-CoA C-acyltransferase(decarboxylating, oxoacyl- and enoyl-reducing) | H+ + NADH + (2E)-Decenoyl-[acp] -> NAD + Decanoyl-ACP | cytosol | 1.3.1.9 | NC_019729_1_6474350_6475123 | -
rxn05348_c0: Decanoyl-[acyl-carrier protein]:malonyl-[acyl-carrier-protein] C-acyltransferase (decarboxylating) | H+ + Decanoyl-ACP + Malonyl-acyl-carrierprotein- -> CO2 + 3-oxododecanoyl-acp + ACP | cytosol | 2.3.1.179, 2.3.1.41 | NC_019729_1_1586408_1585446 or NC_019729_1_2585657_2584425 | -
rxn05340_c0: (3R)-3-Hydroxydodecanoyl-[acyl-carrier-protein]:NADP+ oxidoreductase | NADP + D-3-Hydroxydodecanoyl-[acp] <-> H+ + NADPH + 3-oxododecanoyl-acp | cytosol | 1.1.1.100 | NC_019729_1_5991092_5991823 | -
rxn05335_c0: (3R)-3-Hydroxypalmitoyl-[acyl-carrier-protein] hydro-lyase | HMA <-> H2O + (2E)-Tetradecenoyl-[acp] | cytosol | 2.3.1.86 | - | -
rxn05323_c0: Tetradecanoyl-[acyl-carrier protein]:malonyl-CoA C-acyltransferase(decarboxylating, oxoacyl- and enoyl-reducing) | H+ + NADH + (2E)-Tetradecenoyl-[acp] -> NAD + Myristoyl-ACP | cytosol | 1.3.1.9 | NC_019729_1_6474350_6475123 | -
rxn05344_c0: Tetradecanoyl-[acyl-carrier protein]:malonyl-[acyl-carrier-protein] C-acyltransferase (decarboxylating) | H+ + Myristoyl-ACP + Malonyl-acyl-carrierprotein- -> CO2 + 3-oxohexadecanoyl-acp + ACP | cytosol | 2.3.1.179, 2.3.1.41 | NC_019729_1_1586408_1585446 or NC_019729_1_2585657_2584425 | -
rxn05336_c0: (3R)-3-Hydroxypalmitoyl-[acyl-carrier-protein]:NADP+ oxidoreductase | NADP + R-3-hydroxypalmitoyl-acyl-carrierprotein- <-> H+ + NADPH + 3-oxohexadecanoyl-acp | cytosol | 1.1.1.100 | NC_019729_1_5991092_5991823 | -
rxn05339_c0: (3R)-3-Hydroxybutanoyl-[acyl-carrier protein]:NADP+ oxidoreductase | NADP + (R)-3-Hydroxybutanoyl-[acyl-carrier protein] <-> H+ + NADPH + Acetoacetyl-ACP | cytosol | 1.1.1.100 | NC_019729_1_5991092_5991823 | -
rxn05994_c0: acyl-[acyl-carrier-protein]:NAD+ oxidoreductase | H+ + NADH + trans-2,3-Dehydroacyl-[acyl-carrier protein] -> NAD + Acyl-[acyl-carrier protein] | cytosol | 1.3.1.9 | NC_019729_1_6474350_6475123 | -
rxn06698_c0: (3R)-3-Hydroxypalmitoyl-[acyl-carrier protein] hydro-lyase | R-3-hydroxypalmitoyl-acyl-carrierprotein- <-> H2O + 2-Hexadecenoyl-[acyl-carrier protein] | cytosol | 4.2.1.59, 4.2.1.58, 4.2.1.60, 4.2.1.61 | - | -
rxn07579_c0: rxn07579 | H+ + NADH + (2E)-Octadecenoyl-[acp] -> NAD + Stearoyl-[acyl-carrier protein] | cytosol | 1.3.1.9 | NC_019729_1_6474350_6475123 | -
rxn07997_c0: 3-oxoacyl-[acyl-carrier-protein] synthase (n-C12:1) | H+ + Malonyl-acyl-carrierprotein- + cis-dec-3-enoyl-[acyl-carrier protein] -> CO2 + ACP + 3-oxo-cis-dodec-5-enoyl-[acyl-carrier protein] | cytosol | 2.3.1.179, 2.3.1.41 | NC_019729_1_2585657_2584425 | -
rxn07987_c0: 3-oxoacyl-[acyl-carrier-protein] reductase (n-C12:1) | H+ + NADPH + 3-oxo-cis-dodec-5-enoyl-[acyl-carrier protein] <-> NADP + (R)-3-hydroxy-cis-dodec-5-enoyl-[acyl-carrier protein] | cytosol | 1.1.1.100 | NC_019729_1_5991092_5991823 | -
rxn07976_c0: 3-hydroxyacyl-[acyl-carrier-protein] dehydratase (n-C12:1) | (R)-3-hydroxy-cis-dodec-5-enoyl-[acyl-carrier protein] -> H2O + trans-3-cis-5-dodecenoyl-[acyl-carrier protein] | cytosol | 4.2.1.59, 4.2.1.58, 4.2.1.60, 4.2.1.61 | - | -
rxn08386_c0: enoyl-[acyl-carrier-protein] reductase (NADH) (n-C12:1) | H+ + NADH + trans-3-cis-5-dodecenoyl-[acyl-carrier protein] <-> NAD + cis-dodec-5-enoyl-[acyl-carrier protein] | cytosol | 1.3.1.9 | NC_019729_1_6474350_6475123 | -
rxn07998_c0: 3-oxoacyl-[acyl-carrier-protein] synthase (n-C14:1) | H+ + Malonyl-acyl-carrierprotein- + cis-dodec-5-enoyl-[acyl-carrier protein] -> CO2 + ACP + 3-oxo-cis-myristol-7-eoyl-[acyl-carrier protein] | cytosol | 2.3.1.179, 2.3.1.41 | NC_019729_1_2585657_2584425 | -
rxn07989_c0: 3-oxoacyl-[acyl-carrier-protein] reductase (n-C14:1) | H+ + NADPH + 3-oxo-cis-myristol-7-eoyl-[acyl-carrier protein] <-> NADP + (R)-3-hydroxy-cis-myristol-7-eoyl-[acyl-carrier protein] | cytosol | 1.1.1.100 | NC_019729_1_5991092_5991823 | -
rxn07977_c0: 3-hydroxyacyl-[acyl-carrier-protein] dehydratase (n-C14:1) | (R)-3-hydroxy-cis-myristol-7-eoyl-[acyl-carrier protein] -> H2O + trans-3-cis-7-myristoleoyl-[acyl-carrier protein] | cytosol | 4.2.1.59, 4.2.1.58, 4.2.1.60, 4.2.1.61 | - | -
rxn08390_c0: enoyl-[acyl-carrier-protein] reductase (NADH) (n-C14:1) | H+ + NADH + trans-3-cis-7-myristoleoyl-[acyl-carrier protein] <-> NAD + Tetradecenoyl-ACP | cytosol | 1.3.1.9 | NC_019729_1_6474350_6475123 | -
rxn08000_c0: 3-oxoacyl-[acyl-carrier-protein] synthase (n-C16:1) | H+ + Malonyl-acyl-carrierprotein- + Tetradecenoyl-ACP -> CO2 + ACP + 3-oxo-cis-palm-9-eoyl-[acyl-carrier protein] | cytosol | 2.3.1.179, 2.3.1.41 | NC_019729_1_2585657_2584425 | -
rxn07991_c0: 3-oxoacyl-[acyl-carrier-protein] reductase (n-C16:1) | H+ + NADPH + 3-oxo-cis-palm-9-eoyl-[acyl-carrier protein] <-> NADP + (R)-3-hydroxy-cis-palm-9-eoyl-[acyl-carrier protein] | cytosol | 1.1.1.100 | NC_019729_1_5991092_5991823 | -
rxn07978_c0: 3-hydroxyacyl-[acyl-carrier-protein] dehydratase (n-C16:1) | (R)-3-hydroxy-cis-palm-9-eoyl-[acyl-carrier protein] -> H2O + trans-3-cis-9-palmitoleoyl-[acyl-carrier protein] | cytosol | 4.2.1.59, 4.2.1.58, 4.2.1.60, 4.2.1.61 | - | -
rxn08394_c0: enoyl-[acyl-carrier-protein] reductase (NADH) (n-C16:1) | H+ + NADH + trans-3-cis-9-palmitoleoyl-[acyl-carrier protein] <-> NAD + Hexadecenoyl-ACP | cytosol | 1.3.1.9 | NC_019729_1_6474350_6475123 | -
rxn08002_c0: 3-oxoacyl-[acyl-carrier-protein] synthase (n-C18:1) | H+ + Malonyl-acyl-carrierprotein- + Hexadecenoyl-ACP -> CO2 + ACP + 3-oxo-cis-vacc-11-enoyl-[acyl-carrier protein] | cytosol | 2.3.1.179, 2.3.1.41 | NC_019729_1_2585657_2584425 | -
rxn07993_c0: 3-oxoacyl-[acyl-carrier-protein] reductase (n-C18:1) | H+ + NADPH + 3-oxo-cis-vacc-11-enoyl-[acyl-carrier protein] <-> NADP + (R)-3-hydroxy-cis-vacc-11-enoyl-[acyl-carrier protein] | cytosol | 1.1.1.100 | NC_019729_1_5991092_5991823 | -
rxn07980_c0: 3-hydroxyacyl-[acyl-carrier-protein] dehydratase (n-C18:1) | (R)-3-hydroxy-cis-vacc-11-enoyl-[acyl-carrier protein] -> H2O + trans-3-cis-11-vacceoyl-[acyl-carrier protein] | cytosol | 4.2.1.59, 4.2.1.58, 4.2.1.60, 4.2.1.61 | - | -
rxn08398_c0: enoyl-[acyl-carrier-protein] reductase (NADH) (n-C18:1) | H+ + NADH + trans-3-cis-11-vacceoyl-[acyl-carrier protein] <-> NAD + Octadecenoyl-ACP | cytosol | 1.3.1.9 | NC_019729_1_6474350_6475123 | -
rxn13667_c0: b-ketoacyl synthetase (Iso-C14:0) | 12 H+ + 8 NADPH + 4 Malonyl-acyl-carrierprotein- + Iso-C6:0 ACP -> 4 H2O + 4 CO2 + 8 NADP + 4 ACP + Iso-C14:0 ACP | cytosol | 2.3.1.179, 2.3.1.41 | NC_019729_1_2585657_2584425 | -
rxn13668_c0: b-ketoacyl synthetase (Iso-C15:0) | 12 H+ + 8 NADPH + 4 Malonyl-acyl-carrierprotein- + Iso-C7:0 ACP -> 4 H2O + 4 CO2 + 8 NADP + 4 ACP + iso-C15:0 ACP | cytosol | 2.3.1.179, 2.3.1.41 | NC_019729_1_2585657_2584425 | -
rxn13669_c0: b-ketoacyl synthetase (C15:0) | 15 H+ + 10 NADPH + 5 Malonyl-acyl-carrierprotein- + Fatty Acid (n-C5:0 ACP) -> 5 H2O + 5 CO2 + 10 NADP + 5 ACP + pentadecanoyl-ACP (n-C15:0ACP) | cytosol | 2.3.1.179, 2.3.1.41 | NC_019729_1_2585657_2584425 | -
rxn13671_c0: b-ketoacyl synthetase (Iso-C16:0) | 15 H+ + 10 NADPH + 5 Malonyl-acyl-carrierprotein- + Iso-C6:0 ACP -> 5 H2O + 5 CO2 + 10 NADP + 5 ACP + Iso-C16:0 ACP | cytosol | 2.3.1.179, 2.3.1.41 | NC_019729_1_2585657_2584425 | -
rxn13673_c0: b-ketoacyl synthetase (C17:0) | 18 H+ + 12 NADPH + 6 Malonyl-acyl-carrierprotein- + Fatty Acid (n-C5:0 ACP) -> 6 H2O + 6 CO2 + 12 NADP + 6 ACP + heptadecanoyl-ACP (n-C17:0ACP) | cytosol | 2.3.1.179, 2.3.1.41 | NC_019729_1_2585657_2584425 | -
rxn27984_c0: MALONYL-ACPDECARBOX-RXN | H+ + Malonyl-acyl-carrierprotein- -> CO2 + Acetyl-ACP | cytosol | 2.3.1.179, 2.3.1.41 | NC_019729_1_2585657_2584425 | -
rxn05347_c0: Acyl-[acyl-carrier-protein]:malonyl-[acyl-carrier-protein] C-acyltransferase (decarboxylating) | H+ + Malonyl-acyl-carrierprotein- + Acetyl-ACP -> CO2 + Acetoacetyl-ACP + ACP | cytosol | 2.3.1.179, 2.3.1.41 | NC_019729_1_1586408_1585446 or NC_019729_1_2585657_2584425 | -